1309.331 (emmamglass/Bacterial_Pathogens_GENRE_Database): Pyrimidine metabolism
Organism: Streptococcus mutans
67 reactions and 75 genes.
The model file names no subsystems; reactions are grouped by the subsystem or pathway that their identifiers have in BiGG, VMH, KEGG or MetaCyc, so a group may be only a fragment of its pathway.
Gene identifiers with a prefix, such as smc:SmuNN2025_1303, appear to be sequence matches in KEGG and can belong to other species.

1. Cytidylate Kinase, EC 2.7.4.14, 2.7.4.25
   ATP + CMP + H+ <=> ADP + CDP  (cytosol)
   Genes: smc:SmuNN2025_1303

2. 2'-Deoxycytidine diphosphate:oxidized-thioredoxin 2'-oxidoreductase, EC 1.17.4.1
   CDP + trdrd <=> H2O + dCDP + trdox  (cytosol)
   Genes: jpo:G7058_09485 or smc:SmuNN2025_1323 or abi:Aboo_1160 or smu:SMU_667

3. Cytidylate Kinase, EC 2.7.4.14, 2.7.4.25
   dCMP + ATP + H+ <=> dCDP + ADP  (cytosol)
   Genes: smc:SmuNN2025_1303

4. dCTP:cytidine 5'-phosphotransferase, EC 2.7.1.48
   dCTP + Cytidine <=> CMP + H+ + dCDP  (cytosol)
   Genes: smu:SMU_1386

5. dCTP:uridine 5'-phosphotransferase, EC 2.7.1.48
   Uridine + dCTP <=> H+ + UMP + dCDP  (cytosol)
   Genes: smu:SMU_1386

6. Ump Kinase, EC 2.7.4.14, 2.7.4.22, 2.7.4.4
   UMP + ATP + H+ <=> UDP + ADP  (cytosol)
   Genes: smc:SmuNN2025_1303 or smut:SMUGS5_07315

7. Rxnqt-4150, EC 3.1.3.5
   H2O + UMP => Phosphate + Uridine  (cytosol)
   Genes: bih:BIP78_1623 or stf:Ssal_01083 or paee:R70331_06225 or llm:llmg_0192

8. Cytidine Deaminase, EC 3.5.4.5
   Cytidine + H2O + H+ <=> Uridine + NH3  (cytosol)
   Genes: smu:SMU_1122 or sagp:V193_04415

9. Uridine:Phosphate Alpha-D-Ribosyltransferase, EC 2.4.2.2, 2.4.2.3
   Phosphate + Uridine <=> Uracil + Ribose 1-phosphate  (cytosol)
   Genes: smut:SMUGS5_04985 or spoa:EQM13_03920

10. deoxyuridine:orthophosphate 2-deoxy-D-ribosyltransferase, EC 2.4.2.1, 2.4.2.23, 2.4.2.3
   Phosphate + Deoxyuridine <=> Uracil + deoxyribose-1-phosphate  (cytosol)
   Genes: smc:SmuNN2025_0824 or smut:SMUGS5_04985 or spoa:EQM13_03920 or smc:SmuNN2025_0826

11. UMP diphosphorylase, EC 2.4.2.9
   Uracil + PRPP => PPi + H+ + UMP  (cytosol)
   Genes: smu:SMU_1673 or smu:SMU_856

12. ITP:uridine 5'-phosphotransferase, EC 2.7.1.48
   ITP + Uridine <=> IDP + H+ + UMP  (cytosol)
   Genes: smu:SMU_1386

13. ITP:cytidine 5'-phosphotransferase, EC 2.7.1.48
   ITP + Cytidine <=> CMP + H+ + IDP  (cytosol)
   Genes: smu:SMU_1386

14. dUTP:uridine 5'-phosphotransferase, EC 2.7.1.48
   Uridine + dUTP <=> H+ + UMP + dUDP  (cytosol)
   Genes: smu:SMU_1386

15. dGTP:uridine 5'-phosphotransferase, EC 2.7.1.48
   dGTP + Uridine <=> H+ + UMP + dGDP  (cytosol)
   Genes: smu:SMU_1386

16. GTP:uridine 5'-phosphotransferase, EC 2.7.1.48
   GTP + Uridine <=> GDP + H+ + UMP  (cytosol)
   Genes: smu:SMU_1386

17. UTP:uridine 5'-phosphotransferase, EC 2.7.1.48
   UTP + Uridine <=> UDP + H+ + UMP  (cytosol)
   Genes: smu:SMU_1386

18. dTTP:uridine 5'-phosphotransferase, EC 2.7.1.48
   Uridine + TTP <=> H+ + UMP + dTDP  (cytosol)
   Genes: smu:SMU_1386

19. ATP:uridine 5'-phosphotransferase, EC 2.7.1.48
   ATP + Uridine <=> ADP + H+ + UMP  (cytosol)
   Genes: smu:SMU_1386

20. dATP:uridine 5'-phosphotransferase, EC 2.7.1.48
   dATP + Uridine <=> H+ + UMP + dADP  (cytosol)
   Genes: smu:SMU_1386

21. dATP:cytidine 5'-phosphotransferase, EC 2.7.1.48
   dATP + Cytidine <=> CMP + H+ + dADP  (cytosol)
   Genes: smu:SMU_1386

22. Thymidylate Kinase, EC 2.7.4.12, 2.7.4.13, 2.7.4.9
   dTMP + ATP + H+ <=> ADP + dTDP  (cytosol)
   Genes: smu:SMU_1663

23. dTTP:cytidine 5'-phosphotransferase, EC 2.7.1.48
   TTP + Cytidine <=> CMP + H+ + dTDP  (cytosol)
   Genes: smu:SMU_1386

24. dGTP:cytidine 5'-phosphotransferase, EC 2.7.1.48
   dGTP + Cytidine <=> CMP + H+ + dGDP  (cytosol)
   Genes: smu:SMU_1386

25. 2'-Deoxyuridine 5'-diphosphate:oxidized-thioredoxin, EC 1.17.4.1
   trdrd + UDP <=> dUDP + trdox + H2O  (cytosol)
   Genes: jpo:G7058_09485 or smc:SmuNN2025_1323 or abi:Aboo_1160 or smu:SMU_667

26. ATP:dUMP phosphotransferase, EC 2.7.4.4, 2.7.4.9
   dUMP + ATP + H+ <=> ADP + dUDP  (cytosol)
   Genes: smu:SMU_1663

27. dUTP:cytidine 5'-phosphotransferase, EC 2.7.1.48
   dUTP + Cytidine <=> CMP + H+ + dUDP  (cytosol)
   Genes: smu:SMU_1386

28. Thioredoxin Reductase (Nadph), EC 1.6.4.5, 1.8.1.9
   NADPH + H+ + trdox <=> NADP + trdrd  (cytosol)
   Genes: ran:Riean_0106 or hcv:FTV88_2844 or bprc:D521_1445 or cln:UPTC3659_1133 or lfs:HFV01_06515 or taci:TDSAC_0959 or smu:SMU_463

29. Thymidine:Phosphate Deoxy-Alpha-D-Ribosyltransferase, EC 2.4.2.2, 2.4.2.4
   Phosphate + Thymidine <=> Thymine + deoxyribose-1-phosphate  (cytosol)
   Genes: smut:SMUGS5_04985

30. 5-Methylcytosine aminohydrolase, EC 3.5.4.1
   5-Methylcytosine + H2O + H+ <=> Thymine + NH3  (cytosol)
   Genes: nma:NMA1129

31. Cytidine:orthophosphate alpha-D-ribosyltransferase, EC 2.4.2.2
   Cytosine + Ribose 1-phosphate => Phosphate + Cytidine  (cytosol)
   Genes: smut:SMUGS5_04985

32. UTP:cytidine 5'-phosphotransferase, EC 2.7.1.48
   UTP + Cytidine <=> UDP + CMP + H+  (cytosol)
   Genes: smu:SMU_1386

33. ATP:cytidine 5'-phosphotransferase, EC 2.7.1.-, 2.7.1.213, 2.7.1.48
   ATP + Cytidine <=> ADP + CMP + H+  (cytosol)
   Genes: smu:SMU_1386

34. GTP:cytidine 5'-phosphotransferase, EC 2.7.1.-, 2.7.1.48
   GTP + Cytidine <=> GDP + CMP + H+  (cytosol)
   Genes: smu:SMU_1386

35. CARBPSYN-RXN, EC 6.3.5.5
   H2CO3 + H2O + 2 ATP + L-Glutamine => Carbamoylphosphate + 2 ADP + Phosphate + L-Glutamate + 2 H+  (cytosol)
   Genes: smut:SMUGS5_03820 or bvu:BVU_4041 or smu:SMU_859 or haxi:HAALTHF_04080n or pmo:Pmob_1700

36. ASPCARBTRANS-RXN, EC 2.1.3.2
   L-Aspartate + Carbamoylphosphate => N-Carbamoyl-L-aspartate + Phosphate + H+  (cytosol)
   Genes: smj:SMULJ23_1154

37. Dihydroorotase, EC 3.5.2.3
   H+ + N-Carbamoyl-L-aspartate <=> H2O + S-Dihydroorotate  (cytosol)
   Genes: smut:SMUGS5_05385

38. Dihydroorotate Dehydrogenase (Ambiguous), EC 1.3.3.1, 1.3.98.1
   O2 + S-Dihydroorotate => H2O2 + Orotate  (cytosol)
   Genes: smut:SMUGS5_02615

39. OPRT, EC 2.4.2.10
   Orotidylic acid + PPi + H+ <=> PRPP + Orotate  (cytosol)
   Genes: smc:SmuNN2025_0832

40. (S)-Dihydroorotate:Nad+ Oxidoreductase, EC 1.3.1.14, 1.3.3.2
   NAD + S-Dihydroorotate <=> NADH + H+ + Orotate  (cytosol)
   Genes: cow:Calow_1168 or smc:SmuNN2025_0830

41. Deoxycytidine Triphosphate:Dna Deoxynucleotidyltransferase (Dna-Directed), EC 2.7.7.7
   PPi => dCTP  (cytosol)
   Genes: aue:C5O00_12185 or smc:SmuNN2025_1359 or lmoi:VV02_05165 or rrs:RoseRS_1899 or smu:SMU_1192 or smu:SMU_297 or mkc:kam1_690 or smu:SMU_1581 or mich:FJK98_25105 or smu:SMU_1662 or kbs:EPA93_43445 or bww:bwei_2369 or smu:SMU_02 or smc:SmuNN2025_0112 or aaxa:NCTC10138_00417 or acg:AWM71_02820

42. Deoxythymidine Triphosphate:Dna Deoxynucleotidyltransferase (Dna-Directed), EC 2.7.7.7
   PPi => TTP  (cytosol)
   Genes: aue:C5O00_12185 or smc:SmuNN2025_1359 or lmoi:VV02_05165 or rrs:RoseRS_1899 or smu:SMU_1192 or smu:SMU_297 or mkc:kam1_690 or smu:SMU_1581 or mich:FJK98_25105 or smu:SMU_1662 or kbs:EPA93_43445 or bww:bwei_2369 or smu:SMU_02 or smc:SmuNN2025_0112 or aaxa:NCTC10138_00417 or acg:AWM71_02820

43. UTP:RNA uridylyltransferase, EC 2.7.7.48, 2.7.7.52, 2.7.7.6
   PPi => UTP  (cytosol)
   Genes: dav:DESACE_01810 or smut:SMUGS5_08945 or smut:SMUGS5_00400 or smu:SMU_479 or smu:SMU_1990 or coo:CCU_27490 or smu:SMU_2001

44. CTP synthase, EC 6.3.4.2
   H2O + ATP + L-Glutamine + UTP => ADP + Phosphate + L-Glutamate + CTP + 2 H+  (cytosol)
   Genes: smu:SMU_97

45. Utp:Ammonia Ligase (Adp-Forming), EC 6.3.4.2
   ATP + NH3 + UTP => ADP + Phosphate + CTP + 2 H+  (cytosol)
   Genes: smu:SMU_97

46. Ctp:Rna Cytidylyltransferase (Dna-Directed), EC 2.7.7.48, 2.7.7.6
   PPi => CTP  (cytosol)
   Genes: dav:DESACE_01810 or smut:SMUGS5_08945 or smut:SMUGS5_00400 or smu:SMU_479 or smu:SMU_1990 or coo:CCU_27490 or smu:SMU_2001

47. Dutp Pyrophosphatase, EC 3.6.1.19, 3.6.1.23
   dUTP + H2O => PPi + 2 H+ + dUMP  (cytosol)
   Genes: smc:SmuNN2025_1625 or ntr:B0W44_04475 or smj:SMULJ23_0419

48. 5'-Nucleotidase (Dump), EC 3.1.3.5
   H2O + dUMP => Phosphate + Deoxyuridine  (cytosol)
   Genes: bih:BIP78_1623 or stf:Ssal_01083 or paee:R70331_06225 or llm:llmg_0192

49. Deoxycytidine aminohydrolase, EC 3.5.4.14, 3.5.4.5
   Deoxycytidine + H2O + H+ <=> Deoxyuridine + NH3  (cytosol)
   Genes: smu:SMU_1122 or sagp:V193_04415

50. ATP:deoxyuridine 5'-phosphotransferase, EC 2.7.1.21
   ATP + Deoxyuridine <=> ADP + H+ + dUMP  (cytosol)
   Genes: smu:SMU_1086

51. 5,10-Methylenetetrahydrofolate:dUMP C-methyltransferase, EC 2.1.1.45
   5-10-Methylenetetrahydrofolate + dUMP => dTMP + Dihydrofolate  (cytosol)
   Genes: smc:SmuNN2025_1083

52. 5'-nucleotidase (dTMP), EC 3.1.3.35, 3.1.3.5
   H2O + dTMP => Thymidine + Phosphate  (cytosol)
   Genes: bih:BIP78_1623 or stf:Ssal_01083 or paee:R70331_06225 or llm:llmg_0192

53. ATP:thymidine 5'-phosphotransferase, EC 2.7.1.21
   Thymidine + ATP <=> dTMP + ADP + H+  (cytosol)
   Genes: smu:SMU_1086

54. Dcmp Aminohydrolase, EC 3.5.4.12
   H2O + H+ + dCMP <=> NH3 + dUMP  (cytosol)
   Genes: smc:SmuNN2025_0289

55. 5'-Nucleotidase (Dcmp), EC 3.1.3.-, 3.1.3.5
   H2O + dCMP => Phosphate + Deoxycytidine  (cytosol)
   Genes: bih:BIP78_1623 or stf:Ssal_01083 or paee:R70331_06225 or llm:llmg_0192

56. Cytidine-5'-Monophosphate Phosphohydrolase, EC 3.1.3.5, 3.1.3.91
   H2O + CMP => Phosphate + Cytidine  (cytosol)
   Genes: bih:BIP78_1623 or stf:Ssal_01083 or paee:R70331_06225 or llm:llmg_0192

57. 3-Hydroxypropionate:Nadp+ Oxidoreductase, EC 1.1.1.-, 1.1.1.298
   Hydracrylic acid + NADP <=> 3-Oxopropanoate + NADPH + H+  (cytosol)
   Genes: smc:SmuNN2025_0993 or kan:IMCC3317_30520

58. Polyribonucleotide:Phosphate Uridylyltransferase, EC 2.7.7.8
   Phosphate => UDP  (cytosol)
   Genes: sdq:SDSE167_0266 or smc:SmuNN2025_0128

59. Polyribonucleotide:Phosphate Cytidylyltransferase, EC 2.7.7.8
   Phosphate => CDP  (cytosol)
   Genes: sdq:SDSE167_0266 or smc:SmuNN2025_0128

60. Cytosine aminohydrolase, EC 3.5.4.1
   H2O + H+ + Cytosine => NH3 + Uracil  (cytosol)
   Genes: nma:NMA1129

61. 2',3'-Cyclic UMP 3'-nucleotidohydrolase, EC 3.1.4.16
   2',3'-Cyclic UMP + H2O <=> 3'-UMP + H+  (cytosol)
   Genes: stf:Ssal_01083

62. 3'-nucleotidase (3'-UMP), EC 3.1.3.6
   H2O + 3'-UMP => Phosphate + Uridine  (cytosol)
   Genes: stf:Ssal_01083

63. 2',3'-Cyclic CMP 3'-nucleotidohydrolase, EC 3.1.4.16
   2',3'-Cyclic CMP + H2O <=> 3'-CMP + H+  (cytosol)
   Genes: stf:Ssal_01083

64. 3'-nucleotidase (3'-cMP), EC 3.1.3.6
   H2O + 3'-CMP => Phosphate + Cytidine  (cytosol)
   Genes: stf:Ssal_01083

65. (Z)-3-ureidoacrylate-peracid amidohydrolase, EC 3.5.1.-, 3.5.1.110
   (2Z)-3-(carbamoylamino)prop-2-eneperoxoic acid + H2O <=> (2Z)-3-aminoprop-2-eneperoxoic acid + H+ + Carbamate  (cytosol)
   Genes: nev:NTE_00844

66. Ureidoacrylate Amidohydrolase, EC 3.5.1.110
   (2Z)-3-(carbamoylamino)prop-2-enoate + H2O => (2Z)-3-aminoprop-2-enoate + H+ + Carbamate  (cytosol)
   Genes: nev:NTE_00844

67. ODCase, EC 4.1.1.23
   H+ + Orotidylic acid => CO2 + UMP  (cytosol)
   Genes: smu:SMU_1222

Genes: smc:SmuNN2025_1303, smut:SMUGS5_07315, jpo:G7058_09485, smc:SmuNN2025_1323, abi:Aboo_1160, smu:SMU_667, smu:SMU_1122, sagp:V193_04415, smut:SMUGS5_03820, bvu:BVU_4041, smu:SMU_859, haxi:HAALTHF_04080n, pmo:Pmob_1700, aue:C5O00_12185, smc:SmuNN2025_1359, lmoi:VV02_05165, rrs:RoseRS_1899, smu:SMU_1192, smu:SMU_297, mkc:kam1_690, smu:SMU_1581, mich:FJK98_25105, smu:SMU_1662, kbs:EPA93_43445, bww:bwei_2369, smu:SMU_02, smc:SmuNN2025_0112, aaxa:NCTC10138_00417, acg:AWM71_02820, smc:SmuNN2025_0824, smut:SMUGS5_04985, spoa:EQM13_03920, smc:SmuNN2025_0826, smut:SMUGS5_02615, smu:SMU_1663, dav:DESACE_01810, smut:SMUGS5_08945, smut:SMUGS5_00400, smu:SMU_479, smu:SMU_1990, coo:CCU_27490, smu:SMU_2001, smc:SmuNN2025_1625, ntr:B0W44_04475, smj:SMULJ23_0419, bih:BIP78_1623, stf:Ssal_01083, paee:R70331_06225, llm:llmg_0192, ran:Riean_0106, hcv:FTV88_2844, bprc:D521_1445, cln:UPTC3659_1133, lfs:HFV01_06515, taci:TDSAC_0959, smu:SMU_463, smc:SmuNN2025_0832, smj:SMULJ23_1154, smc:SmuNN2025_0993, kan:IMCC3317_30520, smc:SmuNN2025_1083, smu:SMU_97, smu:SMU_1673, smu:SMU_856, sdq:SDSE167_0266, smc:SmuNN2025_0128, smut:SMUGS5_05385, nma:NMA1129, cow:Calow_1168, smc:SmuNN2025_0830, nev:NTE_00844, smu:SMU_1222, smu:SMU_1386, smu:SMU_1086, smc:SmuNN2025_0289